TCA cycle II (plants and fungi) in Intestinibacter bartlettii DSM 16795
Subsystem of Generated by homology with MetaCyc database (JunGeng/Microbiota-D3), a genome-scale metabolic model of Intestinibacter bartlettii DSM 16795. It holds 3 reactions and 3 genes.

- NAD+ + D-threo-isocitrate → 2-oxoglutarate + CO2 + NADH in the system. isocitrate dehydrogenase;NAD+-dependent isocitrate dehydrogenase (EC 1.1.1.286, 1.1.1.41), encoded by NQ514_RS07775 [WP_007287045.1].
- 2-oxoglutarate + CoA + NAD+ → CO2 + NADH + succinyl-CoA in the system. 2-ketoglutarate dehydrogenase;dihydrolipoamide dehydrogenase;2-oxoglutarate dehydrogenase, encoded by lpdA [WP_007286363.1].
- (S)-malate ⇌ fumarate + H2O in the system. fumarase;fumarate hydratase;fumarase C;fumarase A;fumarase B (EC 4.2.1.2), encoded by NQ514_RS12020 [WP_007286156.1].

Genes: NQ514_RS07775, NQ514_RS12020, lpdA